# De Novo Triacylglycerol Biosynthesis TG(20:1(11Z)/20:4(5Z,8Z,11Z,14Z)/18:3(6Z,9Z,12Z)) (PW137989)

Organism: Mus musculus
Category: Metabolic
Propagated by homology from PW023715

## Reactions among these elements
1. Dihydroxyacetone phosphate + NADH => Glycerol 3-phosphate + NAD; catalyst: Glycerol-3-phosphate dehydrogenase [NAD(+)], cytoplasmic (Gpd1)
2. Gondoyl-CoA + Glycerol 3-phosphate => Coenzyme A + LysoPA(20:1(11Z)/0:0); catalyst: Glycerol-3-phosphate acyltransferase (Gpam)
3. LysoPA(20:1(11Z)/0:0) + Arachidonyl-CoA => Coenzyme A + PA(20:1(11Z)/20:4(5Z,8Z,11Z,14Z)); catalyst: 1-Acyl-sn-glycerol-3-phosphate acyltransferase (Agpat2)
4. PA(20:1(11Z)/20:4(5Z,8Z,11Z,14Z)) + Water => DG(20:1(11Z)/20:4(5Z,8Z,11Z,14Z)/0:0) + Phosphate; catalyst: Phosphatidate phosphatase (Lpin1)
5. DG(20:1(11Z)/20:4(5Z,8Z,11Z,14Z)/0:0) + γ-Linolenoyl-CoA => TG(20:1(11Z)/20:4(5Z,8Z,11Z,14Z)/18:3(6Z,9Z,12Z)) + Coenzyme A; catalyst: Diacylglycerol O-acyltransferase

## Proteins
Glycerol-3-phosphate dehydrogenase [NAD(+)], cytoplasmic (Gpd1, P13707); Glycerol-3-phosphate dehydrogenase [NAD(+)], cytoplasmic (Gpd1, Q5DTS5); Glycerol-3-phosphate acyltransferase; 1-acyl-sn-glycerol-3-phosphate acyltransferase

## Genes in the diagram
Gpam, Agpat1, Lpin1, Dgat1

## Metabolites
Arachidonyl-CoA; Coenzyme A; DG(20:1(11Z)/20:4(5Z,8Z,11Z,14Z)/0:0); Dihydroxyacetone phosphate; Glycerol 3-phosphate; Gondoyl-CoA; Hydrogen Ion; LysoPA(20:1(11Z)/0:0); NAD; NADH; PA(20:1(11Z)/20:4(5Z,8Z,11Z,14Z)); Phosphate; TG(20:1(11Z)/20:4(5Z,8Z,11Z,14Z)/18:3(6Z,9Z,12Z)); Water; γ-Linolenoyl-CoA

## Description
A triglyceride (TG, triacylglycerol, TAG, or triacylglyceride) is an ester derived from glycerol and three fatty acids. Triglycerides are the main constituents of body fat in humans and other animals, as well as vegetable fat. They are also present in the blood to enable the bidirectional transference of adipose fat and blood glucose from the liver, and are a major component of human skin oils. (Wikipedia) De novo biosynthesis of triglycerides is also known as the phosphatidic acid pathway, and it is mainly associated with the liver and adipose tissue. All membrane-localized enzymes are coloured dark green in the image. First, dihydroxyacetone phosphate (or glycerone phosphate) from glycolysis is used by the cytosolic enzyme glycerol-3-phosphate dehydrogenase [NAD(+)] to synthesize sn-glycerol 3-phosphate. Second, the mitochondrial outer membrane enzyme glycerol-3-phosphate acyltransferase esterifies an acyl-group to the sn-1 position of sn-glycerol 3-phosphate to form 1-acyl-sn-glycerol 3-phosphate (lysophosphatidic acid or LPA). The next three steps are localized to the endoplasmic reticulum membrane. The enzyme 1-acyl-sn-glycerol-3-phosphate acyltransferase converts LPA into phosphatidic acid (1,2-diacyl-sn-glycerol 3-phosphate) by esterifying an acyl-group to the sn-2 position of the glycerol backbone. Next, magnesium-dependent phosphatidate phosphatase catalyzes the conversion of phosphatidic acid into diacylglycerol. Last, the enzyme diacylglycerol O-acyltransferase synthesizes triacylglycerol from diacylglycerol and a fatty acyl-CoA.